Bacteroides fragilis 638R (maitevs/proyecto_redes): NAD Metabolism
Organism: Bacteroides fragilis 638R
6 reactions and 8 genes.
The model file names no subsystems; reactions are grouped by the subsystem or pathway that their identifiers have in BiGG, VMH, KEGG or MetaCyc, so a group may be only a fragment of its pathway.

- phosphate + N-Ribosylnicotinamide ⇌ H+ + Nicotinamide + Alpha-D-ribose 1-phosphate in the cytosol. Purine-Nucleoside Phosphorylase (EC 2.4.2, 2.4.2.1), encoded by 862962.26.peg.3429 or 862962.26.peg.1204.
- H+ + Nicotinate + Alpha-D-ribose 1-phosphate ⇌ Nicotinate-D-ribonucleoside + phosphate in the cytosol. Nucleotide phosphatase (EC 2.4.2.1), encoded by 862962.26.peg.3429 or 862962.26.peg.1204.
- ATP-energy + Nicotinate-D-ribonucleoside → ADP + H+ + Nicotinate-D-ribonucleotide in the cytosol. Nicotinate D-Ribonucleoside Kinase (EC 2.7.1.173), no gene assigned.
- H2O + Nicotinate-D-ribonucleotide → Nicotinate-D-ribonucleoside + phosphate in the cytosol. Nicotinate D-Ribonucleotide Phosphohydrolase (EC 3.1.3.-, 3.1.3.5), encoded by 862962.26.peg.576 or 862962.26.peg.575 or 862962.26.peg.2915 or 862962.26.peg.1862.
- L-aspartate + FMN → Reduced FMN + H+ + Iminoaspartate in the cytosol. L-aspartate oxidase, encoded by 862962.26.peg.22.
- ATP-energy + Deamino-NAD+ + L-glutamine + H2O → AMP + L-glutamate + H+ + NAD+ + Diphosphate in the cytosol. NAD Synthase (Glutamine-Hydrolysing) (EC 6.3.5.1), encoded by 862962.26.peg.3123.